Transport in an organism or community that the file does not name (part 51 of 103)
Subsystem of modelKMX_Insulin (edkerk/pcSecYeastSpecies), a genome-scale metabolic model of an organism or community that the file does not name. It holds 21468 reactions and 269 genes.
The model file names no subsystems; reactions are grouped by the subsystem or pathway that their identifiers have in BiGG, VMH, KEGG or MetaCyc, so a group may be only a fragment of its pathway.

reaction | equation | compartment | EC | gene rule | PMID
r_1315_2_rvs_complex_formation | KLMA_20795_folding [cell envelope] → r 1315 2 rvs complex [cytoplasm] | several | - | - | -
r_1316_2_fwd_complex_formation | KLMA_20795_folding [cell envelope] → r 1316 2 fwd complex [cytoplasm] | several | - | - | -
r_1316_2_rvs_complex_formation | KLMA_20795_folding [cell envelope] → r 1316 2 rvs complex [cytoplasm] | several | - | - | -
r_1317_2_fwd_complex_formation | KLMA_20795_folding [cell envelope] → r 1317 2 fwd complex [cytoplasm] | several | - | - | -
r_1317_2_rvs_complex_formation | KLMA_20795_folding [cell envelope] → r 1317 2 rvs complex [cytoplasm] | several | - | - | -
r_1347_2_fwd_complex_formation | KLMA_20795_folding [cell envelope] → r 1347 2 fwd complex [cytoplasm] | several | - | - | -
r_1347_2_rvs_complex_formation | KLMA_20795_folding [cell envelope] → r 1347 2 rvs complex [cytoplasm] | several | - | - | -
r_1400_2_fwd_complex_formation | KLMA_20795_folding [cell envelope] → r 1400 2 fwd complex [cytoplasm] | several | - | - | -
r_1400_2_rvs_complex_formation | KLMA_20795_folding [cell envelope] → r 1400 2 rvs complex [cytoplasm] | several | - | - | -
r_1405_6_fwd_complex_formation | KLMA_20795_folding [cell envelope] → r 1405 6 fwd complex [cytoplasm] | several | - | - | -
r_1405_6_rvs_complex_formation | KLMA_20795_folding [cell envelope] → r 1405 6 rvs complex [cytoplasm] | several | - | - | -
r_1406_4_fwd_complex_formation | KLMA_20795_folding [cell envelope] → r 1406 4 fwd complex [cytoplasm] | several | - | - | -
r_1406_4_rvs_complex_formation | KLMA_20795_folding [cell envelope] → r 1406 4 rvs complex [cytoplasm] | several | - | - | -
r_1407_6_fwd_complex_formation | KLMA_20795_folding [cell envelope] → r 1407 6 fwd complex [cytoplasm] | several | - | - | -
r_1407_6_rvs_complex_formation | KLMA_20795_folding [cell envelope] → r 1407 6 rvs complex [cytoplasm] | several | - | - | -
r_1408_5_fwd_complex_formation | KLMA_20795_folding [cell envelope] → r 1408 5 fwd complex [cytoplasm] | several | - | - | -
r_1408_5_rvs_complex_formation | KLMA_20795_folding [cell envelope] → r 1408 5 rvs complex [cytoplasm] | several | - | - | -
r_1409_6_fwd_complex_formation | KLMA_20795_folding [cell envelope] → r 1409 6 fwd complex [cytoplasm] | several | - | - | -
r_1409_6_rvs_complex_formation | KLMA_20795_folding [cell envelope] → r 1409 6 rvs complex [cytoplasm] | several | - | - | -
r_1410_3_fwd_complex_formation | KLMA_20795_folding [cell envelope] → r 1410 3 fwd complex [cytoplasm] | several | - | - | -
r_1410_3_rvs_complex_formation | KLMA_20795_folding [cell envelope] → r 1410 3 rvs complex [cytoplasm] | several | - | - | -
r_1411_3_fwd_complex_formation | KLMA_20795_folding [cell envelope] → r 1411 3 fwd complex [cytoplasm] | several | - | - | -
r_1411_3_rvs_complex_formation | KLMA_20795_folding [cell envelope] → r 1411 3 rvs complex [cytoplasm] | several | - | - | -
r_1412_5_fwd_complex_formation | KLMA_20795_folding [cell envelope] → r 1412 5 fwd complex [cytoplasm] | several | - | - | -
r_1412_5_rvs_complex_formation | KLMA_20795_folding [cell envelope] → r 1412 5 rvs complex [cytoplasm] | several | - | - | -
r_1413_5_fwd_complex_formation | KLMA_20795_folding [cell envelope] → r 1413 5 fwd complex [cytoplasm] | several | - | - | -
r_1413_5_rvs_complex_formation | KLMA_20795_folding [cell envelope] → r 1413 5 rvs complex [cytoplasm] | several | - | - | -
r_1416_5_fwd_complex_formation | KLMA_20795_folding [cell envelope] → r 1416 5 fwd complex [cytoplasm] | several | - | - | -
r_1416_5_rvs_complex_formation | KLMA_20795_folding [cell envelope] → r 1416 5 rvs complex [cytoplasm] | several | - | - | -
r_1417_3_fwd_complex_formation | KLMA_20795_folding [cell envelope] → r 1417 3 fwd complex [cytoplasm] | several | - | - | -
r_1417_3_rvs_complex_formation | KLMA_20795_folding [cell envelope] → r 1417 3 rvs complex [cytoplasm] | several | - | - | -
r_1418_8_fwd_complex_formation | KLMA_20795_folding [cell envelope] → r 1418 8 fwd complex [cytoplasm] | several | - | - | -
r_1418_8_rvs_complex_formation | KLMA_20795_folding [cell envelope] → r 1418 8 rvs complex [cytoplasm] | several | - | - | -
r_1419_6_fwd_complex_formation | KLMA_20795_folding [cell envelope] → r 1419 6 fwd complex [cytoplasm] | several | - | - | -
r_1419_6_rvs_complex_formation | KLMA_20795_folding [cell envelope] → r 1419 6 rvs complex [cytoplasm] | several | - | - | -
r_1423_7_fwd_complex_formation | KLMA_20795_folding [cell envelope] → r 1423 7 fwd complex [cytoplasm] | several | - | - | -
r_1423_7_rvs_complex_formation | KLMA_20795_folding [cell envelope] → r 1423 7 rvs complex [cytoplasm] | several | - | - | -
r_1424_8_fwd_complex_formation | KLMA_20795_folding [cell envelope] → r 1424 8 fwd complex [cytoplasm] | several | - | - | -
r_1424_8_rvs_complex_formation | KLMA_20795_folding [cell envelope] → r 1424 8 rvs complex [cytoplasm] | several | - | - | -
r_1425_14_fwd_complex_formation | KLMA_20795_folding [cell envelope] → r 1425 14 fwd complex [cytoplasm] | several | - | - | -
r_1425_14_rvs_complex_formation | KLMA_20795_folding [cell envelope] → r 1425 14 rvs complex [cytoplasm] | several | - | - | -
r_1429_5_fwd_complex_formation | KLMA_20795_folding [cell envelope] → r 1429 5 fwd complex [cytoplasm] | several | - | - | -
r_1429_5_rvs_complex_formation | KLMA_20795_folding [cell envelope] → r 1429 5 rvs complex [cytoplasm] | several | - | - | -
KLMA_20798 Signal peptidase | H2O [cytoplasm] + KLMA 20798 translocate 3 [cytoplasm] → KLMA_20798 [endoplasmic reticulum] + KLMA_20798_sp [endoplasmic reticulum] | several | - | - | -
KLMA_20798_ERNG_NG_OSTC_complex ER N-glycosylation | Glucose(3)Mannose(9)GlucoseNAc(2)-PP-dolichol [endoplasmic reticulum] + KLMA_20798 [endoplasmic reticulum] → dolichyl phosphate[endoplasmic reticulum] + KLMA_20798_G3M9 [endoplasmic reticulum] | several | - | - | -
KLMA_20798_export sp to cytosol | KLMA_20798_sp [endoplasmic reticulum] → KLMA 20798 sp [cytoplasm] | several | - | - | -
KLMA_20798_M9_Survaliancecplx formation of misfoled protein_Yos9p_Hrd1p_Hrd3p | 8 Ubiquitin for Transfer [cytoplasm] + KLMA_20798_M9_misf_G5 [endoplasmic reticulum] → 8 Ubiquitin [cytoplasm] + KLMA 20798 M9 misf G6 [cytoplasm] | several | - | - | -
KLMA 20798 M9 ERAD sec Dsk2p Rad23p Png1p Uba1p complex | KLMA 20798 M9 misf G6 [cytoplasm] → 2 N-acetyl-alpha-D-glucosamine 1-phosphate [cytoplasm] + 7 D-mannose [endoplasmic reticulum] + KLMA 20798 misfolding [cytoplasm] | several | - | - | -
KLMA 20798 M8 GNG G4 mature transportFromGolgiToOthercompartment | KLMA 20798 M8 GNG G4 mature[Golgi] [Golgi] → KLMA_20798_folding [mitochondrial membrane] | several | - | - | -
r_0175_1_complex_formation | KLMA_20798_folding [mitochondrial membrane] → r 0175 1 complex [cytoplasm] | several | - | - | -
Importing KLMA_20808 into m | KLMA 20808 peptide [cytoplasm] → KLMA 20808 peptide [mitochondrion] | several | - | - | -
export KLMA_20808 subunit from m | KLMA 20808 subunit [mitochondrion] → KLMA 20808 subunit [cytoplasm] | several | - | - | -
KLMA_20811_Post_translation_PSTA_sec_BIP_NEFS_complex | 11 ATP [cytoplasm] + 11 H2O [cytoplasm] + KLMA 20811 translocate 3 [cytoplasm] → 11 H+ [cytoplasm] + 11 ADP [cytoplasm] + 11 phosphate [cytoplasm] + KLMA_20811 [endoplasmic reticulum] | several | - | - | -
KLMA_20811_ERNG_NG_OSTC_complex ER N-glycosylation | Glucose(3)Mannose(9)GlucoseNAc(2)-PP-dolichol [endoplasmic reticulum] + KLMA_20811 [endoplasmic reticulum] → dolichyl phosphate[endoplasmic reticulum] + KLMA_20811_G3M9 [endoplasmic reticulum] | several | - | - | -
KLMA_20811_M9_Survaliancecplx formation of misfoled protein_Yos9p_Hrd1p_Hrd3p | 8 Ubiquitin for Transfer [cytoplasm] + KLMA_20811_M9_misf_G5 [endoplasmic reticulum] → 8 Ubiquitin [cytoplasm] + KLMA 20811 M9 misf G6 [cytoplasm] | several | - | - | -
KLMA 20811 M9 ERAD sec Dsk2p Rad23p Png1p Uba1p complex | KLMA 20811 M9 misf G6 [cytoplasm] → 2 N-acetyl-alpha-D-glucosamine 1-phosphate [cytoplasm] + 7 D-mannose [endoplasmic reticulum] + KLMA 20811 misfolding [cytoplasm] | several | - | - | -
KLMA 20811 M8 GNG G4 mature transportFromGolgiToOthercompartment | KLMA 20811 M8 GNG G4 mature[Golgi] [Golgi] → KLMA 20811 folding [cytoplasm] | several | - | - | -
Importing KLMA_20817 into m | KLMA 20817 peptide [cytoplasm] → KLMA 20817 peptide [mitochondrion] | several | - | - | -
export KLMA_20817 subunit from m | KLMA 20817 subunit [mitochondrion] → KLMA 20817 subunit [cytoplasm] | several | - | - | -
KLMA_20826 Signal peptidase | H2O [cytoplasm] + KLMA 20826 translocate 3 [cytoplasm] → KLMA_20826 [endoplasmic reticulum] + KLMA_20826_sp [endoplasmic reticulum] | several | - | - | -
KLMA_20826_OG_EROG_Pmt2p_Pmt5p_Pmt1p_Pmt6p_Pmt4p_Pmt3p_complex ER O-glycosylation | dolichyl D-mannosyl phosphate [endoplasmic reticulum] + KLMA_20826 [endoplasmic reticulum] → dolichyl phosphate[endoplasmic reticulum] + KLMA_20826_OG_M1 [endoplasmic reticulum] | several | - | - | -
KLMA_20826_OG_M1_ERNG_NG_OSTC_complex ER N-glycosylation | 4 Glucose(3)Mannose(9)GlucoseNAc(2)-PP-dolichol [endoplasmic reticulum] + KLMA_20826_OG_M1 [endoplasmic reticulum] → 4 dolichyl phosphate[endoplasmic reticulum] + KLMA_20826_OG_M1_G3M9 [endoplasmic reticulum] | several | - | - | -
KLMA_20826_export sp to cytosol | KLMA_20826_sp [endoplasmic reticulum] → KLMA 20826 sp [cytoplasm] | several | - | - | -
KLMA_20826_OG_M1_M9_Survaliancecplx formation of misfoled protein_Yos9p_Hrd1p_Hrd3p | 8 Ubiquitin for Transfer [cytoplasm] + KLMA_20826_OG_M1_M9_misf_G5 [endoplasmic reticulum] → 8 Ubiquitin [cytoplasm] + KLMA 20826 OG M1 M9 misf G6 [cytoplasm] | several | - | - | -
KLMA 20826 OG M1 M9 ERAD sec Dsk2p Rad23p Png1p Uba1p complex | KLMA 20826 OG M1 M9 misf G6 [cytoplasm] → 8 N-acetyl-alpha-D-glucosamine 1-phosphate [cytoplasm] + 29 D-mannose [endoplasmic reticulum] + KLMA 20826 misfolding [cytoplasm] | several | - | - | -
KLMA 20826 OG M1 M8 GNG G4 GOG G2 mature LDSV Arf1p Sec3p Sec5p Sec6p Sec8p Sec10p Sec15p Exo70p Exo84p Sec4p Chc1p Clc1p | H2O [cytoplasm] + GTP [cytoplasm] + KLMA 20826 OG M1 M8 GNG G4 GOG G2 mature[Golgi] [Golgi] → H+ [cytoplasm] + phosphate [cytoplasm] + GDP [cytoplasm] + KLMA_20826_folding [cell envelope] | several | - | - | -
r_1310_4_fwd_complex_formation | KLMA_20826_folding [cell envelope] → r 1310 4 fwd complex [cytoplasm] | several | - | - | -
r_1310_4_rvs_complex_formation | KLMA_20826_folding [cell envelope] → r 1310 4 rvs complex [cytoplasm] | several | - | - | -
r_1360_4_fwd_complex_formation | KLMA_20826_folding [cell envelope] → r 1360 4 fwd complex [cytoplasm] | several | - | - | -
r_1360_4_rvs_complex_formation | KLMA_20826_folding [cell envelope] → r 1360 4 rvs complex [cytoplasm] | several | - | - | -
r_1478_6_fwd_complex_formation | KLMA_20826_folding [cell envelope] → r 1478 6 fwd complex [cytoplasm] | several | - | - | -
r_1478_6_rvs_complex_formation | KLMA_20826_folding [cell envelope] → r 1478 6 rvs complex [cytoplasm] | several | - | - | -
KLMA_20829 Signal peptidase | H2O [cytoplasm] + KLMA 20829 translocate 3 [cytoplasm] → KLMA_20829 [endoplasmic reticulum] + KLMA_20829_sp [endoplasmic reticulum] | several | - | - | -
KLMA_20829_export sp to cytosol | KLMA_20829_sp [endoplasmic reticulum] → KLMA 20829 sp [cytoplasm] | several | - | - | -
KLMA_20829_DSB_M9_Survaliancecplx formation of misfoled protein_Yos9p_Hrd1p_Hrd3p | 8 Ubiquitin for Transfer [cytoplasm] + KLMA_20829_DSB_M9_misf_G5 [endoplasmic reticulum] → 8 Ubiquitin [cytoplasm] + KLMA 20829 DSB M9 misf G6 [cytoplasm] | several | - | - | -
KLMA 20829 DSB M9 ERAD sec Dsk2p Rad23p Png1p Uba1p complex | KLMA 20829 DSB M9 misf G6 [cytoplasm] → 18 N-acetyl-alpha-D-glucosamine 1-phosphate [cytoplasm] + 63 D-mannose [endoplasmic reticulum] + KLMA 20829 misfolding [cytoplasm] | several | - | - | -
KLMA 20829 DSB M8 GNG G4 mature HDSVI Arf1p Pep12p Swa2p Chc1p Clc1p Apl4p Apl2p Apm1p Aps1p | H2O [cytoplasm] + GTP [cytoplasm] + KLMA 20829 DSB M8 GNG G4 mature[Golgi] [Golgi] → H+ [cytoplasm] + phosphate [cytoplasm] + GDP [cytoplasm] + KLMA_20829_DSB_M8_GNG_G4_mature [cell envelope] | several | - | - | -
KLMA 20829 DSB M8 GNG G4 mature HDSVII Vps1p Chc1p Clc1p | H2O [cytoplasm] + GTP [cytoplasm] + KLMA_20829_DSB_M8_GNG_G4_mature [cell envelope] → H+ [cytoplasm] + phosphate [cytoplasm] + GDP [cytoplasm] + KLMA 20829 folding [extracellular] | several | - | - | -
r_1140_2_complex_formation | KLMA 20829 folding [extracellular] → r 1140 2 complex [cytoplasm] | several | - | - | -
r_1215_complex_formation | KLMA 20829 folding [extracellular] → r 1215 complex [cytoplasm] | several | - | - | -
r_1216_complex_formation | KLMA 20829 folding [extracellular] → r 1216 complex [cytoplasm] | several | - | - | -
KLMA_20830_Post_translation_PSTA_sec_BIP_NEFS_complex | 15 ATP [cytoplasm] + 15 H2O [cytoplasm] + KLMA 20830 translocate 3 [cytoplasm] → 15 H+ [cytoplasm] + 15 ADP [cytoplasm] + 15 phosphate [cytoplasm] + KLMA_20830 [endoplasmic reticulum] | several | - | - | -
KLMA_20830_Survaliancecplx formation of misfoled protein_Yos9p_Hrd1p_Hrd3p | 8 Ubiquitin for Transfer [cytoplasm] + KLMA_20830_misf_G5 [endoplasmic reticulum] → 8 Ubiquitin [cytoplasm] + KLMA 20830 misf G6 [cytoplasm] | several | - | - | -
KLMA 20830 mature LDSV Arf1p Sec3p Sec5p Sec6p Sec8p Sec10p Sec15p Exo70p Exo84p Sec4p Chc1p Clc1p | H2O [cytoplasm] + GTP [cytoplasm] + KLMA 20830 mature[Golgi] [Golgi] → H+ [cytoplasm] + phosphate [cytoplasm] + GDP [cytoplasm] + KLMA_20830_folding [cell envelope] | several | - | - | -
r_1321_14_fwd_complex_formation | KLMA_20830_folding [cell envelope] → r 1321 14 fwd complex [cytoplasm] | several | - | - | -
r_1321_14_rvs_complex_formation | KLMA_20830_folding [cell envelope] → r 1321 14 rvs complex [cytoplasm] | several | - | - | -
r_1323_14_fwd_complex_formation | KLMA_20830_folding [cell envelope] → r 1323 14 fwd complex [cytoplasm] | several | - | - | -
r_1323_14_rvs_complex_formation | KLMA_20830_folding [cell envelope] → r 1323 14 rvs complex [cytoplasm] | several | - | - | -
r_1324_14_fwd_complex_formation | KLMA_20830_folding [cell envelope] → r 1324 14 fwd complex [cytoplasm] | several | - | - | -
r_1324_14_rvs_complex_formation | KLMA_20830_folding [cell envelope] → r 1324 14 rvs complex [cytoplasm] | several | - | - | -
r_1331_14_fwd_complex_formation | KLMA_20830_folding [cell envelope] → r 1331 14 fwd complex [cytoplasm] | several | - | - | -
r_1331_14_rvs_complex_formation | KLMA_20830_folding [cell envelope] → r 1331 14 rvs complex [cytoplasm] | several | - | - | -
r_1334_14_fwd_complex_formation | KLMA_20830_folding [cell envelope] → r 1334 14 fwd complex [cytoplasm] | several | - | - | -
r_1334_14_rvs_complex_formation | KLMA_20830_folding [cell envelope] → r 1334 14 rvs complex [cytoplasm] | several | - | - | -
r_1335_14_fwd_complex_formation | KLMA_20830_folding [cell envelope] → r 1335 14 fwd complex [cytoplasm] | several | - | - | -
r_1335_14_rvs_complex_formation | KLMA_20830_folding [cell envelope] → r 1335 14 rvs complex [cytoplasm] | several | - | - | -
r_1336_14_fwd_complex_formation | KLMA_20830_folding [cell envelope] → r 1336 14 fwd complex [cytoplasm] | several | - | - | -
r_1336_14_rvs_complex_formation | KLMA_20830_folding [cell envelope] → r 1336 14 rvs complex [cytoplasm] | several | - | - | -
r_1337_14_fwd_complex_formation | KLMA_20830_folding [cell envelope] → r 1337 14 fwd complex [cytoplasm] | several | - | - | -
r_1337_14_rvs_complex_formation | KLMA_20830_folding [cell envelope] → r 1337 14 rvs complex [cytoplasm] | several | - | - | -
r_1338_14_fwd_complex_formation | KLMA_20830_folding [cell envelope] → r 1338 14 fwd complex [cytoplasm] | several | - | - | -
r_1338_14_rvs_complex_formation | KLMA_20830_folding [cell envelope] → r 1338 14 rvs complex [cytoplasm] | several | - | - | -
r_1339_14_fwd_complex_formation | KLMA_20830_folding [cell envelope] → r 1339 14 fwd complex [cytoplasm] | several | - | - | -
r_1339_14_rvs_complex_formation | KLMA_20830_folding [cell envelope] → r 1339 14 rvs complex [cytoplasm] | several | - | - | -
r_1343_14_fwd_complex_formation | KLMA_20830_folding [cell envelope] → r 1343 14 fwd complex [cytoplasm] | several | - | - | -
r_1343_14_rvs_complex_formation | KLMA_20830_folding [cell envelope] → r 1343 14 rvs complex [cytoplasm] | several | - | - | -
r_1344_14_fwd_complex_formation | KLMA_20830_folding [cell envelope] → r 1344 14 fwd complex [cytoplasm] | several | - | - | -
r_1344_14_rvs_complex_formation | KLMA_20830_folding [cell envelope] → r 1344 14 rvs complex [cytoplasm] | several | - | - | -
r_1350_14_fwd_complex_formation | KLMA_20830_folding [cell envelope] → r 1350 14 fwd complex [cytoplasm] | several | - | - | -
r_1350_14_rvs_complex_formation | KLMA_20830_folding [cell envelope] → r 1350 14 rvs complex [cytoplasm] | several | - | - | -
r_1355_14_fwd_complex_formation | KLMA_20830_folding [cell envelope] → r 1355 14 fwd complex [cytoplasm] | several | - | - | -
r_1355_14_rvs_complex_formation | KLMA_20830_folding [cell envelope] → r 1355 14 rvs complex [cytoplasm] | several | - | - | -
r_1380_12_fwd_complex_formation | KLMA_20830_folding [cell envelope] → r 1380 12 fwd complex [cytoplasm] | several | - | - | -
r_1380_12_rvs_complex_formation | KLMA_20830_folding [cell envelope] → r 1380 12 rvs complex [cytoplasm] | several | - | - | -
r_1381_12_fwd_complex_formation | KLMA_20830_folding [cell envelope] → r 1381 12 fwd complex [cytoplasm] | several | - | - | -
r_1381_12_rvs_complex_formation | KLMA_20830_folding [cell envelope] → r 1381 12 rvs complex [cytoplasm] | several | - | - | -
r_1382_15_fwd_complex_formation | KLMA_20830_folding [cell envelope] → r 1382 15 fwd complex [cytoplasm] | several | - | - | -
r_1382_15_rvs_complex_formation | KLMA_20830_folding [cell envelope] → r 1382 15 rvs complex [cytoplasm] | several | - | - | -
r_1390_14_fwd_complex_formation | KLMA_20830_folding [cell envelope] → r 1390 14 fwd complex [cytoplasm] | several | - | - | -
r_1390_14_rvs_complex_formation | KLMA_20830_folding [cell envelope] → r 1390 14 rvs complex [cytoplasm] | several | - | - | -
r_1398_14_fwd_complex_formation | KLMA_20830_folding [cell envelope] → r 1398 14 fwd complex [cytoplasm] | several | - | - | -
r_1398_14_rvs_complex_formation | KLMA_20830_folding [cell envelope] → r 1398 14 rvs complex [cytoplasm] | several | - | - | -
r_1562_14_fwd_complex_formation | KLMA_20830_folding [cell envelope] → r 1562 14 fwd complex [cytoplasm] | several | - | - | -
r_1562_14_rvs_complex_formation | KLMA_20830_folding [cell envelope] → r 1562 14 rvs complex [cytoplasm] | several | - | - | -
r_1568_14_fwd_complex_formation | KLMA_20830_folding [cell envelope] → r 1568 14 fwd complex [cytoplasm] | several | - | - | -
r_1568_14_rvs_complex_formation | KLMA_20830_folding [cell envelope] → r 1568 14 rvs complex [cytoplasm] | several | - | - | -
r_1569_14_fwd_complex_formation | KLMA_20830_folding [cell envelope] → r 1569 14 fwd complex [cytoplasm] | several | - | - | -
r_1569_14_rvs_complex_formation | KLMA_20830_folding [cell envelope] → r 1569 14 rvs complex [cytoplasm] | several | - | - | -
r_1585_14_fwd_complex_formation | KLMA_20830_folding [cell envelope] → r 1585 14 fwd complex [cytoplasm] | several | - | - | -
r_1585_14_rvs_complex_formation | KLMA_20830_folding [cell envelope] → r 1585 14 rvs complex [cytoplasm] | several | - | - | -
r_1586_14_fwd_complex_formation | KLMA_20830_folding [cell envelope] → r 1586 14 fwd complex [cytoplasm] | several | - | - | -
r_1586_14_rvs_complex_formation | KLMA_20830_folding [cell envelope] → r 1586 14 rvs complex [cytoplasm] | several | - | - | -
r_1588_14_fwd_complex_formation | KLMA_20830_folding [cell envelope] → r 1588 14 fwd complex [cytoplasm] | several | - | - | -
r_1588_14_rvs_complex_formation | KLMA_20830_folding [cell envelope] → r 1588 14 rvs complex [cytoplasm] | several | - | - | -
KLMA_20833 Signal peptidase | H2O [cytoplasm] + KLMA 20833 translocate 3 [cytoplasm] → KLMA_20833 [endoplasmic reticulum] + KLMA_20833_sp [endoplasmic reticulum] | several | - | - | -
KLMA_20833_ERNG_NG_OSTC_complex ER N-glycosylation | 2 Glucose(3)Mannose(9)GlucoseNAc(2)-PP-dolichol [endoplasmic reticulum] + KLMA_20833 [endoplasmic reticulum] → 2 dolichyl phosphate[endoplasmic reticulum] + KLMA_20833_G3M9 [endoplasmic reticulum] | several | - | - | -
KLMA_20833_export sp to cytosol | KLMA_20833_sp [endoplasmic reticulum] → KLMA 20833 sp [cytoplasm] | several | - | - | -
KLMA_20833_M9_Survaliancecplx formation of misfoled protein_Yos9p_Hrd1p_Hrd3p | 8 Ubiquitin for Transfer [cytoplasm] + KLMA_20833_M9_misf_G5 [endoplasmic reticulum] → 8 Ubiquitin [cytoplasm] + KLMA 20833 M9 misf G6 [cytoplasm] | several | - | - | -
KLMA 20833 M9 ERAD sec Dsk2p Rad23p Png1p Uba1p complex | KLMA 20833 M9 misf G6 [cytoplasm] → 4 N-acetyl-alpha-D-glucosamine 1-phosphate [cytoplasm] + 14 D-mannose [endoplasmic reticulum] + KLMA 20833 misfolding [cytoplasm] | several | - | - | -
KLMA 20833 M8 GNG G4 mature LDSV Arf1p Sec3p Sec5p Sec6p Sec8p Sec10p Sec15p Exo70p Exo84p Sec4p Chc1p Clc1p | H2O [cytoplasm] + GTP [cytoplasm] + KLMA 20833 M8 GNG G4 mature[Golgi] [Golgi] → H+ [cytoplasm] + phosphate [cytoplasm] + GDP [cytoplasm] + KLMA_20833_folding [cell envelope] | several | - | - | -
r_1318_10_complex_formation | KLMA_20833_folding [cell envelope] → r 1318 10 complex [cytoplasm] | several | - | - | -
r_1319_10_fwd_complex_formation | KLMA_20833_folding [cell envelope] → r 1319 10 fwd complex [cytoplasm] | several | - | - | -
r_1319_10_rvs_complex_formation | KLMA_20833_folding [cell envelope] → r 1319 10 rvs complex [cytoplasm] | several | - | - | -
r_1327_10_complex_formation | KLMA_20833_folding [cell envelope] → r 1327 10 complex [cytoplasm] | several | - | - | -
r_1330_10_complex_formation | KLMA_20833_folding [cell envelope] → r 1330 10 complex [cytoplasm] | several | - | - | -
r_1332_5_complex_formation | KLMA_20833_folding [cell envelope] → r 1332 5 complex [cytoplasm] | several | - | - | -
r_1342_10_complex_formation | KLMA_20833_folding [cell envelope] → r 1342 10 complex [cytoplasm] | several | - | - | -
r_1345_5_complex_formation | KLMA_20833_folding [cell envelope] → r 1345 5 complex [cytoplasm] | several | - | - | -
r_1354_10_complex_formation | KLMA_20833_folding [cell envelope] → r 1354 10 complex [cytoplasm] | several | - | - | -
r_1356_8_complex_formation | KLMA_20833_folding [cell envelope] → r 1356 8 complex [cytoplasm] | several | - | - | -
r_1357_11_complex_formation | KLMA_20833_folding [cell envelope] → r 1357 11 complex [cytoplasm] | several | - | - | -
r_1361_10_complex_formation | KLMA_20833_folding [cell envelope] → r 1361 10 complex [cytoplasm] | several | - | - | -
r_1363_11_complex_formation | KLMA_20833_folding [cell envelope] → r 1363 11 complex [cytoplasm] | several | - | - | -
r_1364_10_complex_formation | KLMA_20833_folding [cell envelope] → r 1364 10 complex [cytoplasm] | several | - | - | -
r_1365_10_complex_formation | KLMA_20833_folding [cell envelope] → r 1365 10 complex [cytoplasm] | several | - | - | -
r_1367_11_complex_formation | KLMA_20833_folding [cell envelope] → r 1367 11 complex [cytoplasm] | several | - | - | -
r_1368_8_complex_formation | KLMA_20833_folding [cell envelope] → r 1368 8 complex [cytoplasm] | several | - | - | -
r_1369_10_complex_formation | KLMA_20833_folding [cell envelope] → r 1369 10 complex [cytoplasm] | several | - | - | -
r_1371_10_complex_formation | KLMA_20833_folding [cell envelope] → r 1371 10 complex [cytoplasm] | several | - | - | -
r_1373_10_complex_formation | KLMA_20833_folding [cell envelope] → r 1373 10 complex [cytoplasm] | several | - | - | -
r_1374_10_complex_formation | KLMA_20833_folding [cell envelope] → r 1374 10 complex [cytoplasm] | several | - | - | -
r_1375_10_complex_formation | KLMA_20833_folding [cell envelope] → r 1375 10 complex [cytoplasm] | several | - | - | -
r_1376_10_complex_formation | KLMA_20833_folding [cell envelope] → r 1376 10 complex [cytoplasm] | several | - | - | -
r_1377_11_complex_formation | KLMA_20833_folding [cell envelope] → r 1377 11 complex [cytoplasm] | several | - | - | -
r_1378_11_complex_formation | KLMA_20833_folding [cell envelope] → r 1378 11 complex [cytoplasm] | several | - | - | -
r_1379_10_complex_formation | KLMA_20833_folding [cell envelope] → r 1379 10 complex [cytoplasm] | several | - | - | -
r_1394_2_fwd_complex_formation | KLMA_20833_folding [cell envelope] → r 1394 2 fwd complex [cytoplasm] | several | - | - | -
r_1394_2_rvs_complex_formation | KLMA_20833_folding [cell envelope] → r 1394 2 rvs complex [cytoplasm] | several | - | - | -
r_1401_10_complex_formation | KLMA_20833_folding [cell envelope] → r 1401 10 complex [cytoplasm] | several | - | - | -
r_1402_10_complex_formation | KLMA_20833_folding [cell envelope] → r 1402 10 complex [cytoplasm] | several | - | - | -
r_1403_10_complex_formation | KLMA_20833_folding [cell envelope] → r 1403 10 complex [cytoplasm] | several | - | - | -
r_1559_10_complex_formation | KLMA_20833_folding [cell envelope] → r 1559 10 complex [cytoplasm] | several | - | - | -
r_1560_10_complex_formation | KLMA_20833_folding [cell envelope] → r 1560 10 complex [cytoplasm] | several | - | - | -
KLMA_30001 Signal peptidase | H2O [cytoplasm] + KLMA 30001 translocate 3 [cytoplasm] → KLMA_30001 [endoplasmic reticulum] + KLMA_30001_sp [endoplasmic reticulum] | several | - | - | -
KLMA_30001_ERNG_NG_OSTC_complex ER N-glycosylation | 3 Glucose(3)Mannose(9)GlucoseNAc(2)-PP-dolichol [endoplasmic reticulum] + KLMA_30001 [endoplasmic reticulum] → 3 dolichyl phosphate[endoplasmic reticulum] + KLMA_30001_G3M9 [endoplasmic reticulum] | several | - | - | -
KLMA_30001_export sp to cytosol | KLMA_30001_sp [endoplasmic reticulum] → KLMA 30001 sp [cytoplasm] | several | - | - | -
KLMA_30001_M9_Survaliancecplx formation of misfoled protein_Yos9p_Hrd1p_Hrd3p | 8 Ubiquitin for Transfer [cytoplasm] + KLMA_30001_M9_misf_G5 [endoplasmic reticulum] → 8 Ubiquitin [cytoplasm] + KLMA 30001 M9 misf G6 [cytoplasm] | several | - | - | -
KLMA 30001 M9 ERAD sec Dsk2p Rad23p Png1p Uba1p complex | KLMA 30001 M9 misf G6 [cytoplasm] → 6 N-acetyl-alpha-D-glucosamine 1-phosphate [cytoplasm] + 21 D-mannose [endoplasmic reticulum] + KLMA 30001 misfolding [cytoplasm] | several | - | - | -
KLMA 30001 M8 GNG G4 mature LDSV Arf1p Sec3p Sec5p Sec6p Sec8p Sec10p Sec15p Exo70p Exo84p Sec4p Chc1p Clc1p | H2O [cytoplasm] + GTP [cytoplasm] + KLMA 30001 M8 GNG G4 mature[Golgi] [Golgi] → H+ [cytoplasm] + phosphate [cytoplasm] + GDP [cytoplasm] + KLMA_30001_folding [cell envelope] | several | - | - | -
r_1415_10_fwd_complex_formation | KLMA_30001_folding [cell envelope] → r 1415 10 fwd complex [cytoplasm] | several | - | - | -
r_1415_10_rvs_complex_formation | KLMA_30001_folding [cell envelope] → r 1415 10 rvs complex [cytoplasm] | several | - | - | -
r_1425_7_fwd_complex_formation | KLMA_30001_folding [cell envelope] → r 1425 7 fwd complex [cytoplasm] | several | - | - | -
r_1425_7_rvs_complex_formation | KLMA_30001_folding [cell envelope] → r 1425 7 rvs complex [cytoplasm] | several | - | - | -
r_1435_10_fwd_complex_formation | KLMA_30001_folding [cell envelope] → r 1435 10 fwd complex [cytoplasm] | several | - | - | -
r_1435_10_rvs_complex_formation | KLMA_30001_folding [cell envelope] → r 1435 10 rvs complex [cytoplasm] | several | - | - | -
r_1436_10_fwd_complex_formation | KLMA_30001_folding [cell envelope] → r 1436 10 fwd complex [cytoplasm] | several | - | - | -
r_1436_10_rvs_complex_formation | KLMA_30001_folding [cell envelope] → r 1436 10 rvs complex [cytoplasm] | several | - | - | -
r_1441_10_fwd_complex_formation | KLMA_30001_folding [cell envelope] → r 1441 10 fwd complex [cytoplasm] | several | - | - | -
r_1441_10_rvs_complex_formation | KLMA_30001_folding [cell envelope] → r 1441 10 rvs complex [cytoplasm] | several | - | - | -
r_1452_7_fwd_complex_formation | KLMA_30001_folding [cell envelope] → r 1452 7 fwd complex [cytoplasm] | several | - | - | -
r_1452_7_rvs_complex_formation | KLMA_30001_folding [cell envelope] → r 1452 7 rvs complex [cytoplasm] | several | - | - | -
r_1453_10_fwd_complex_formation | KLMA_30001_folding [cell envelope] → r 1453 10 fwd complex [cytoplasm] | several | - | - | -
r_1453_10_rvs_complex_formation | KLMA_30001_folding [cell envelope] → r 1453 10 rvs complex [cytoplasm] | several | - | - | -
r_1455_6_fwd_complex_formation | KLMA_30001_folding [cell envelope] → r 1455 6 fwd complex [cytoplasm] | several | - | - | -
r_1455_6_rvs_complex_formation | KLMA_30001_folding [cell envelope] → r 1455 6 rvs complex [cytoplasm] | several | - | - | -
r_1457_6_fwd_complex_formation | KLMA_30001_folding [cell envelope] → r 1457 6 fwd complex [cytoplasm] | several | - | - | -
r_1457_6_rvs_complex_formation | KLMA_30001_folding [cell envelope] → r 1457 6 rvs complex [cytoplasm] | several | - | - | -
r_1458_10_fwd_complex_formation | KLMA_30001_folding [cell envelope] → r 1458 10 fwd complex [cytoplasm] | several | - | - | -
r_1458_10_rvs_complex_formation | KLMA_30001_folding [cell envelope] → r 1458 10 rvs complex [cytoplasm] | several | - | - | -
r_1459_10_fwd_complex_formation | KLMA_30001_folding [cell envelope] → r 1459 10 fwd complex [cytoplasm] | several | - | - | -
r_1459_10_rvs_complex_formation | KLMA_30001_folding [cell envelope] → r 1459 10 rvs complex [cytoplasm] | several | - | - | -
r_1460_11_fwd_complex_formation | KLMA_30001_folding [cell envelope] → r 1460 11 fwd complex [cytoplasm] | several | - | - | -
r_1460_11_rvs_complex_formation | KLMA_30001_folding [cell envelope] → r 1460 11 rvs complex [cytoplasm] | several | - | - | -
r_1464_11_fwd_complex_formation | KLMA_30001_folding [cell envelope] → r 1464 11 fwd complex [cytoplasm] | several | - | - | -
r_1464_11_rvs_complex_formation | KLMA_30001_folding [cell envelope] → r 1464 11 rvs complex [cytoplasm] | several | - | - | -
r_1465_10_fwd_complex_formation | KLMA_30001_folding [cell envelope] → r 1465 10 fwd complex [cytoplasm] | several | - | - | -
r_1465_10_rvs_complex_formation | KLMA_30001_folding [cell envelope] → r 1465 10 rvs complex [cytoplasm] | several | - | - | -
r_1467_7_fwd_complex_formation | KLMA_30001_folding [cell envelope] → r 1467 7 fwd complex [cytoplasm] | several | - | - | -
r_1467_7_rvs_complex_formation | KLMA_30001_folding [cell envelope] → r 1467 7 rvs complex [cytoplasm] | several | - | - | -
r_1468_10_fwd_complex_formation | KLMA_30001_folding [cell envelope] → r 1468 10 fwd complex [cytoplasm] | several | - | - | -
r_1468_10_rvs_complex_formation | KLMA_30001_folding [cell envelope] → r 1468 10 rvs complex [cytoplasm] | several | - | - | -
r_1469_10_fwd_complex_formation | KLMA_30001_folding [cell envelope] → r 1469 10 fwd complex [cytoplasm] | several | - | - | -
r_1469_10_rvs_complex_formation | KLMA_30001_folding [cell envelope] → r 1469 10 rvs complex [cytoplasm] | several | - | - | -
r_1471_10_fwd_complex_formation | KLMA_30001_folding [cell envelope] → r 1471 10 fwd complex [cytoplasm] | several | - | - | -
r_1471_10_rvs_complex_formation | KLMA_30001_folding [cell envelope] → r 1471 10 rvs complex [cytoplasm] | several | - | - | -
r_1472_10_fwd_complex_formation | KLMA_30001_folding [cell envelope] → r 1472 10 fwd complex [cytoplasm] | several | - | - | -
r_1472_10_rvs_complex_formation | KLMA_30001_folding [cell envelope] → r 1472 10 rvs complex [cytoplasm] | several | - | - | -
r_1473_10_fwd_complex_formation | KLMA_30001_folding [cell envelope] → r 1473 10 fwd complex [cytoplasm] | several | - | - | -
r_1473_10_rvs_complex_formation | KLMA_30001_folding [cell envelope] → r 1473 10 rvs complex [cytoplasm] | several | - | - | -
r_1474_10_fwd_complex_formation | KLMA_30001_folding [cell envelope] → r 1474 10 fwd complex [cytoplasm] | several | - | - | -
r_1474_10_rvs_complex_formation | KLMA_30001_folding [cell envelope] → r 1474 10 rvs complex [cytoplasm] | several | - | - | -
r_1475_10_fwd_complex_formation | KLMA_30001_folding [cell envelope] → r 1475 10 fwd complex [cytoplasm] | several | - | - | -
r_1475_10_rvs_complex_formation | KLMA_30001_folding [cell envelope] → r 1475 10 rvs complex [cytoplasm] | several | - | - | -
r_1478_11_fwd_complex_formation | KLMA_30001_folding [cell envelope] → r 1478 11 fwd complex [cytoplasm] | several | - | - | -
r_1478_11_rvs_complex_formation | KLMA_30001_folding [cell envelope] → r 1478 11 rvs complex [cytoplasm] | several | - | - | -
r_1479_10_fwd_complex_formation | KLMA_30001_folding [cell envelope] → r 1479 10 fwd complex [cytoplasm] | several | - | - | -
r_1479_10_rvs_complex_formation | KLMA_30001_folding [cell envelope] → r 1479 10 rvs complex [cytoplasm] | several | - | - | -
r_1489_10_complex_formation | KLMA_30001_folding [cell envelope] → r 1489 10 complex [cytoplasm] | several | - | - | -
r_1490_12_fwd_complex_formation | KLMA_30001_folding [cell envelope] → r 1490 12 fwd complex [cytoplasm] | several | - | - | -
KLMA_30010_Post_translation_PSTA_sec_BIP_NEFS_complex | 15 ATP [cytoplasm] + 15 H2O [cytoplasm] + KLMA 30010 translocate 3 [cytoplasm] → 15 H+ [cytoplasm] + 15 ADP [cytoplasm] + 15 phosphate [cytoplasm] + KLMA_30010 [endoplasmic reticulum] | several | - | - | -
KLMA_30010_Survaliancecplx formation of misfoled protein_Yos9p_Hrd1p_Hrd3p | 8 Ubiquitin for Transfer [cytoplasm] + KLMA_30010_misf_G5 [endoplasmic reticulum] → 8 Ubiquitin [cytoplasm] + KLMA 30010 misf G6 [cytoplasm] | several | - | - | -
KLMA 30010 mature LDSV Arf1p Sec3p Sec5p Sec6p Sec8p Sec10p Sec15p Exo70p Exo84p Sec4p Chc1p Clc1p | H2O [cytoplasm] + GTP [cytoplasm] + KLMA 30010 mature[Golgi] [Golgi] → H+ [cytoplasm] + phosphate [cytoplasm] + GDP [cytoplasm] + KLMA_30010_folding [cell envelope] | several | - | - | -
r_1321_15_fwd_complex_formation | KLMA_30010_folding [cell envelope] → r 1321 15 fwd complex [cytoplasm] | several | - | - | -
r_1321_15_rvs_complex_formation | KLMA_30010_folding [cell envelope] → r 1321 15 rvs complex [cytoplasm] | several | - | - | -
r_1323_15_fwd_complex_formation | KLMA_30010_folding [cell envelope] → r 1323 15 fwd complex [cytoplasm] | several | - | - | -
r_1323_15_rvs_complex_formation | KLMA_30010_folding [cell envelope] → r 1323 15 rvs complex [cytoplasm] | several | - | - | -
r_1324_15_fwd_complex_formation | KLMA_30010_folding [cell envelope] → r 1324 15 fwd complex [cytoplasm] | several | - | - | -
r_1324_15_rvs_complex_formation | KLMA_30010_folding [cell envelope] → r 1324 15 rvs complex [cytoplasm] | several | - | - | -
r_1331_15_fwd_complex_formation | KLMA_30010_folding [cell envelope] → r 1331 15 fwd complex [cytoplasm] | several | - | - | -
r_1331_15_rvs_complex_formation | KLMA_30010_folding [cell envelope] → r 1331 15 rvs complex [cytoplasm] | several | - | - | -
r_1334_15_fwd_complex_formation | KLMA_30010_folding [cell envelope] → r 1334 15 fwd complex [cytoplasm] | several | - | - | -
r_1334_15_rvs_complex_formation | KLMA_30010_folding [cell envelope] → r 1334 15 rvs complex [cytoplasm] | several | - | - | -
r_1335_15_fwd_complex_formation | KLMA_30010_folding [cell envelope] → r 1335 15 fwd complex [cytoplasm] | several | - | - | -
r_1335_15_rvs_complex_formation | KLMA_30010_folding [cell envelope] → r 1335 15 rvs complex [cytoplasm] | several | - | - | -
r_1336_15_fwd_complex_formation | KLMA_30010_folding [cell envelope] → r 1336 15 fwd complex [cytoplasm] | several | - | - | -
r_1336_15_rvs_complex_formation | KLMA_30010_folding [cell envelope] → r 1336 15 rvs complex [cytoplasm] | several | - | - | -
r_1337_15_fwd_complex_formation | KLMA_30010_folding [cell envelope] → r 1337 15 fwd complex [cytoplasm] | several | - | - | -
r_1337_15_rvs_complex_formation | KLMA_30010_folding [cell envelope] → r 1337 15 rvs complex [cytoplasm] | several | - | - | -
r_1338_15_fwd_complex_formation | KLMA_30010_folding [cell envelope] → r 1338 15 fwd complex [cytoplasm] | several | - | - | -
r_1338_15_rvs_complex_formation | KLMA_30010_folding [cell envelope] → r 1338 15 rvs complex [cytoplasm] | several | - | - | -
r_1339_15_fwd_complex_formation | KLMA_30010_folding [cell envelope] → r 1339 15 fwd complex [cytoplasm] | several | - | - | -
r_1339_15_rvs_complex_formation | KLMA_30010_folding [cell envelope] → r 1339 15 rvs complex [cytoplasm] | several | - | - | -
r_1343_15_fwd_complex_formation | KLMA_30010_folding [cell envelope] → r 1343 15 fwd complex [cytoplasm] | several | - | - | -
r_1343_15_rvs_complex_formation | KLMA_30010_folding [cell envelope] → r 1343 15 rvs complex [cytoplasm] | several | - | - | -
r_1344_15_fwd_complex_formation | KLMA_30010_folding [cell envelope] → r 1344 15 fwd complex [cytoplasm] | several | - | - | -
r_1344_15_rvs_complex_formation | KLMA_30010_folding [cell envelope] → r 1344 15 rvs complex [cytoplasm] | several | - | - | -
r_1350_15_fwd_complex_formation | KLMA_30010_folding [cell envelope] → r 1350 15 fwd complex [cytoplasm] | several | - | - | -
r_1350_15_rvs_complex_formation | KLMA_30010_folding [cell envelope] → r 1350 15 rvs complex [cytoplasm] | several | - | - | -
r_1355_15_fwd_complex_formation | KLMA_30010_folding [cell envelope] → r 1355 15 fwd complex [cytoplasm] | several | - | - | -
r_1355_15_rvs_complex_formation | KLMA_30010_folding [cell envelope] → r 1355 15 rvs complex [cytoplasm] | several | - | - | -
r_1380_13_fwd_complex_formation | KLMA_30010_folding [cell envelope] → r 1380 13 fwd complex [cytoplasm] | several | - | - | -
r_1380_13_rvs_complex_formation | KLMA_30010_folding [cell envelope] → r 1380 13 rvs complex [cytoplasm] | several | - | - | -
r_1381_13_fwd_complex_formation | KLMA_30010_folding [cell envelope] → r 1381 13 fwd complex [cytoplasm] | several | - | - | -
r_1381_13_rvs_complex_formation | KLMA_30010_folding [cell envelope] → r 1381 13 rvs complex [cytoplasm] | several | - | - | -